# Secondary bile acid biosynthesis - Mycobacterium tuberculosis CDC1551
KEGG pathway mtc00121
Organism: Mycobacterium tuberculosis CDC1551 (Prokaryotes > Bacteria > Actinomycetota > Mycobacterium)
The steps and any description are KEGG's general ones. This genome's genes are matched to them by orthology.
Class: Metabolism > Lipid metabolism

Genes:
  MT0954: oxidoreductase, short-chain dehydrogenase/reductase family [K00076; EC 1.1.1.159]
